Glycerol-3-phosphate dehydrogenase [NAD(+)], cytoplasmic (gene GPD1, UniProt P21695, HMDBP00837, locus 12q12-q13); also called GPD-C, GPDH-C (part 37 of 162)

Organism: Homo sapiens

Pathways
Cardiolipin Biosynthesis CL(i-12:0/a-15:0/i-24:0/i-18:0) (SMP50085); Cardiolipin Biosynthesis CL(i-12:0/a-15:0/i-24:0/i-19:0) (SMP50086); Cardiolipin Biosynthesis CL(i-12:0/a-15:0/i-24:0/i-20:0) (SMP50087); Cardiolipin Biosynthesis CL(i-12:0/a-15:0/i-24:0/i-21:0) (SMP50088); Cardiolipin Biosynthesis CL(i-12:0/a-15:0/i-24:0/i-22:0) (SMP50089); Cardiolipin Biosynthesis CL(i-12:0/a-15:0/i-24:0/i-24:0) (SMP50090); Cardiolipin Biosynthesis CL(i-12:0/a-17:0/18:2(9Z,11Z)/18:2(9Z,11Z)) (SMP50091); Cardiolipin Biosynthesis CL(i-12:0/a-17:0/18:2(9Z,11Z)/a-13:0) (SMP50092); Cardiolipin Biosynthesis CL(i-12:0/a-17:0/18:2(9Z,11Z)/a-15:0) (SMP50093); Cardiolipin Biosynthesis CL(i-12:0/a-17:0/18:2(9Z,11Z)/a-17:0) (SMP50094); Cardiolipin Biosynthesis CL(i-12:0/a-17:0/18:2(9Z,11Z)/a-21:0) (SMP50095); Cardiolipin Biosynthesis CL(i-12:0/a-17:0/18:2(9Z,11Z)/a-25:0) (SMP50096); Cardiolipin Biosynthesis CL(i-12:0/a-17:0/18:2(9Z,11Z)/i-12:0) (SMP50097); Cardiolipin Biosynthesis CL(i-12:0/a-17:0/18:2(9Z,11Z)/i-13:0) (SMP50098); Cardiolipin Biosynthesis CL(i-12:0/a-17:0/18:2(9Z,11Z)/i-14:0) (SMP50099); Cardiolipin Biosynthesis CL(i-12:0/a-17:0/18:2(9Z,11Z)/i-15:0) (SMP50100); Cardiolipin Biosynthesis CL(i-12:0/a-17:0/18:2(9Z,11Z)/i-16:0) (SMP50101); Cardiolipin Biosynthesis CL(i-12:0/a-17:0/18:2(9Z,11Z)/i-17:0) (SMP50102); Cardiolipin Biosynthesis CL(i-12:0/a-17:0/18:2(9Z,11Z)/i-18:0) (SMP50103); Cardiolipin Biosynthesis CL(i-12:0/a-17:0/18:2(9Z,11Z)/i-19:0) (SMP50104); Cardiolipin Biosynthesis CL(i-12:0/a-17:0/18:2(9Z,11Z)/i-20:0) (SMP50105); Cardiolipin Biosynthesis CL(i-12:0/a-17:0/18:2(9Z,11Z)/i-21:0) (SMP50106); Cardiolipin Biosynthesis CL(i-12:0/a-17:0/18:2(9Z,11Z)/i-22:0) (SMP50107); Cardiolipin Biosynthesis CL(i-12:0/a-17:0/18:2(9Z,11Z)/i-24:0) (SMP50108); Cardiolipin Biosynthesis CL(i-12:0/a-17:0/a-13:0/18:2(9Z,11Z)) (SMP50109); Cardiolipin Biosynthesis CL(i-12:0/a-17:0/a-13:0/a-13:0) (SMP50110); Cardiolipin Biosynthesis CL(i-12:0/a-17:0/a-13:0/a-15:0) (SMP50111); Cardiolipin Biosynthesis CL(i-12:0/a-17:0/a-13:0/a-17:0) (SMP50112); Cardiolipin Biosynthesis CL(i-12:0/a-17:0/a-13:0/a-21:0) (SMP50113); Cardiolipin Biosynthesis CL(i-12:0/a-17:0/a-13:0/a-25:0) (SMP50114); Cardiolipin Biosynthesis CL(i-12:0/a-17:0/a-13:0/i-12:0) (SMP50115); Cardiolipin Biosynthesis CL(i-12:0/a-17:0/a-13:0/i-13:0) (SMP50116); Cardiolipin Biosynthesis CL(i-12:0/a-17:0/a-13:0/i-14:0) (SMP50117); Cardiolipin Biosynthesis CL(i-12:0/a-17:0/a-13:0/i-15:0) (SMP50118); Cardiolipin Biosynthesis CL(i-12:0/a-17:0/a-13:0/i-16:0) (SMP50119); Cardiolipin Biosynthesis CL(i-12:0/a-17:0/a-13:0/i-17:0) (SMP50120); Cardiolipin Biosynthesis CL(i-12:0/a-17:0/a-13:0/i-18:0) (SMP50121); Cardiolipin Biosynthesis CL(i-12:0/a-17:0/a-13:0/i-19:0) (SMP50122); Cardiolipin Biosynthesis CL(i-12:0/a-17:0/a-13:0/i-20:0) (SMP50123); Cardiolipin Biosynthesis CL(i-12:0/a-17:0/a-13:0/i-21:0) (SMP50124); Cardiolipin Biosynthesis CL(i-12:0/a-17:0/a-13:0/i-22:0) (SMP50125); Cardiolipin Biosynthesis CL(i-12:0/a-17:0/a-13:0/i-24:0) (SMP50126); Cardiolipin Biosynthesis CL(i-12:0/a-17:0/a-15:0/18:2(9Z,11Z)) (SMP50127); Cardiolipin Biosynthesis CL(i-12:0/a-17:0/a-15:0/a-13:0) (SMP50128); Cardiolipin Biosynthesis CL(i-12:0/a-17:0/a-15:0/a-15:0) (SMP50129); Cardiolipin Biosynthesis CL(i-12:0/a-17:0/a-15:0/a-17:0) (SMP50130); Cardiolipin Biosynthesis CL(i-12:0/a-17:0/a-15:0/a-21:0) (SMP50131); Cardiolipin Biosynthesis CL(i-12:0/a-17:0/a-15:0/a-25:0) (SMP50132); Cardiolipin Biosynthesis CL(i-12:0/a-17:0/a-15:0/i-12:0) (SMP50133); Cardiolipin Biosynthesis CL(i-12:0/a-17:0/a-15:0/i-13:0) (SMP50134); Cardiolipin Biosynthesis CL(i-12:0/a-17:0/a-15:0/i-14:0) (SMP50135); Cardiolipin Biosynthesis CL(i-12:0/a-17:0/a-15:0/i-15:0) (SMP50136); Cardiolipin Biosynthesis CL(i-12:0/a-17:0/a-15:0/i-16:0) (SMP50137); Cardiolipin Biosynthesis CL(i-12:0/a-17:0/a-15:0/i-17:0) (SMP50138); Cardiolipin Biosynthesis CL(i-12:0/a-17:0/a-15:0/i-18:0) (SMP50139); Cardiolipin Biosynthesis CL(i-12:0/a-17:0/a-15:0/i-19:0) (SMP50140); Cardiolipin Biosynthesis CL(i-12:0/a-17:0/a-15:0/i-20:0) (SMP50141); Cardiolipin Biosynthesis CL(i-12:0/a-17:0/a-15:0/i-21:0) (SMP50142); Cardiolipin Biosynthesis CL(i-12:0/a-17:0/a-15:0/i-22:0) (SMP50143); Cardiolipin Biosynthesis CL(i-12:0/a-17:0/a-15:0/i-24:0) (SMP50144); Cardiolipin Biosynthesis CL(i-12:0/a-17:0/a-17:0/18:2(9Z,11Z)) (SMP50145); Cardiolipin Biosynthesis CL(i-12:0/a-17:0/a-17:0/a-13:0) (SMP50146); Cardiolipin Biosynthesis CL(i-12:0/a-17:0/a-17:0/a-15:0) (SMP50147); Cardiolipin Biosynthesis CL(i-12:0/a-17:0/a-17:0/a-17:0) (SMP50148); Cardiolipin Biosynthesis CL(i-12:0/a-17:0/a-17:0/a-21:0) (SMP50149); Cardiolipin Biosynthesis CL(i-12:0/a-17:0/a-17:0/a-25:0) (SMP50150); Cardiolipin Biosynthesis CL(i-12:0/a-17:0/a-17:0/i-12:0) (SMP50151); Cardiolipin Biosynthesis CL(i-12:0/a-17:0/a-17:0/i-13:0) (SMP50152); Cardiolipin Biosynthesis CL(i-12:0/a-17:0/a-17:0/i-14:0) (SMP50153); Cardiolipin Biosynthesis CL(i-12:0/a-17:0/a-17:0/i-15:0) (SMP50154); Cardiolipin Biosynthesis CL(i-12:0/a-17:0/a-17:0/i-16:0) (SMP50155); Cardiolipin Biosynthesis CL(i-12:0/a-17:0/a-17:0/i-17:0) (SMP50156); Cardiolipin Biosynthesis CL(i-12:0/a-17:0/a-17:0/i-18:0) (SMP50157); Cardiolipin Biosynthesis CL(i-12:0/a-17:0/a-17:0/i-19:0) (SMP50158); Cardiolipin Biosynthesis CL(i-12:0/a-17:0/a-17:0/i-20:0) (SMP50159); Cardiolipin Biosynthesis CL(i-12:0/a-17:0/a-17:0/i-21:0) (SMP50160); Cardiolipin Biosynthesis CL(i-12:0/a-17:0/a-17:0/i-22:0) (SMP50161); Cardiolipin Biosynthesis CL(i-12:0/a-17:0/a-17:0/i-24:0) (SMP50162); Cardiolipin Biosynthesis CL(i-12:0/a-17:0/a-21:0/18:2(9Z,11Z)) (SMP50163); Cardiolipin Biosynthesis CL(i-12:0/a-17:0/a-21:0/a-13:0) (SMP50164); Cardiolipin Biosynthesis CL(i-12:0/a-17:0/a-21:0/a-15:0) (SMP50165); Cardiolipin Biosynthesis CL(i-12:0/a-17:0/a-21:0/a-17:0) (SMP50166); Cardiolipin Biosynthesis CL(i-12:0/a-17:0/a-21:0/a-21:0) (SMP50167); Cardiolipin Biosynthesis CL(i-12:0/a-17:0/a-21:0/a-25:0) (SMP50168); Cardiolipin Biosynthesis CL(i-12:0/a-17:0/a-21:0/i-12:0) (SMP50169); Cardiolipin Biosynthesis CL(i-12:0/a-17:0/a-21:0/i-13:0) (SMP50170); Cardiolipin Biosynthesis CL(i-12:0/a-17:0/a-21:0/i-14:0) (SMP50171); Cardiolipin Biosynthesis CL(i-12:0/a-17:0/a-21:0/i-15:0) (SMP50172); Cardiolipin Biosynthesis CL(i-12:0/a-17:0/a-21:0/i-16:0) (SMP50173); Cardiolipin Biosynthesis CL(i-12:0/a-17:0/a-21:0/i-17:0) (SMP50174); Cardiolipin Biosynthesis CL(i-12:0/a-17:0/a-21:0/i-18:0) (SMP50175); Cardiolipin Biosynthesis CL(i-12:0/a-17:0/a-21:0/i-19:0) (SMP50176); Cardiolipin Biosynthesis CL(i-12:0/a-17:0/a-21:0/i-20:0) (SMP50177); Cardiolipin Biosynthesis CL(i-12:0/a-17:0/a-21:0/i-21:0) (SMP50178); Cardiolipin Biosynthesis CL(i-12:0/a-17:0/a-21:0/i-22:0) (SMP50179); Cardiolipin Biosynthesis CL(i-12:0/a-17:0/a-21:0/i-24:0) (SMP50180); Cardiolipin Biosynthesis CL(i-12:0/a-17:0/a-25:0/18:2(9Z,11Z)) (SMP50181); Cardiolipin Biosynthesis CL(i-12:0/a-17:0/a-25:0/a-13:0) (SMP50182); Cardiolipin Biosynthesis CL(i-12:0/a-17:0/a-25:0/a-15:0) (SMP50183); Cardiolipin Biosynthesis CL(i-12:0/a-17:0/a-25:0/a-17:0) (SMP50184); Cardiolipin Biosynthesis CL(i-12:0/a-17:0/a-25:0/a-21:0) (SMP50185); Cardiolipin Biosynthesis CL(i-12:0/a-17:0/a-25:0/a-25:0) (SMP50186); Cardiolipin Biosynthesis CL(i-12:0/a-17:0/a-25:0/i-12:0) (SMP50187); Cardiolipin Biosynthesis CL(i-12:0/a-17:0/a-25:0/i-13:0) (SMP50188); Cardiolipin Biosynthesis CL(i-12:0/a-17:0/a-25:0/i-14:0) (SMP50189); Cardiolipin Biosynthesis CL(i-12:0/a-17:0/a-25:0/i-15:0) (SMP50190); Cardiolipin Biosynthesis CL(i-12:0/a-17:0/a-25:0/i-16:0) (SMP50191); Cardiolipin Biosynthesis CL(i-12:0/a-17:0/a-25:0/i-17:0) (SMP50192); Cardiolipin Biosynthesis CL(i-12:0/a-17:0/a-25:0/i-18:0) (SMP50193); Cardiolipin Biosynthesis CL(i-12:0/a-17:0/a-25:0/i-19:0) (SMP50194); Cardiolipin Biosynthesis CL(i-12:0/a-17:0/a-25:0/i-20:0) (SMP50195); Cardiolipin Biosynthesis CL(i-12:0/a-17:0/a-25:0/i-21:0) (SMP50196); Cardiolipin Biosynthesis CL(i-12:0/a-17:0/a-25:0/i-22:0) (SMP50197); Cardiolipin Biosynthesis CL(i-12:0/a-17:0/a-25:0/i-24:0) (SMP50198); Cardiolipin Biosynthesis CL(i-12:0/a-17:0/i-12:0/18:2(9Z,11Z)) (SMP50199); Cardiolipin Biosynthesis CL(i-12:0/a-17:0/i-12:0/a-13:0) (SMP50200); Cardiolipin Biosynthesis CL(i-12:0/a-17:0/i-12:0/a-15:0) (SMP50201); Cardiolipin Biosynthesis CL(i-12:0/a-17:0/i-12:0/a-17:0) (SMP50202); Cardiolipin Biosynthesis CL(i-12:0/a-17:0/i-12:0/a-21:0) (SMP50203); Cardiolipin Biosynthesis CL(i-12:0/a-17:0/i-12:0/a-25:0) (SMP50204); Cardiolipin Biosynthesis CL(i-12:0/a-17:0/i-12:0/i-12:0) (SMP50205); Cardiolipin Biosynthesis CL(i-12:0/a-17:0/i-12:0/i-13:0) (SMP50206); Cardiolipin Biosynthesis CL(i-12:0/a-17:0/i-12:0/i-14:0) (SMP50207); Cardiolipin Biosynthesis CL(i-12:0/a-17:0/i-12:0/i-15:0) (SMP50208); Cardiolipin Biosynthesis CL(i-12:0/a-17:0/i-12:0/i-16:0) (SMP50209); Cardiolipin Biosynthesis CL(i-12:0/a-17:0/i-12:0/i-17:0) (SMP50210); Cardiolipin Biosynthesis CL(i-12:0/a-17:0/i-12:0/i-18:0) (SMP50211); Cardiolipin Biosynthesis CL(i-12:0/a-17:0/i-12:0/i-19:0) (SMP50212); Cardiolipin Biosynthesis CL(i-12:0/a-17:0/i-12:0/i-20:0) (SMP50213); Cardiolipin Biosynthesis CL(i-12:0/a-17:0/i-12:0/i-21:0) (SMP50214); Cardiolipin Biosynthesis CL(i-12:0/a-17:0/i-12:0/i-22:0) (SMP50215); Cardiolipin Biosynthesis CL(i-12:0/a-17:0/i-12:0/i-24:0) (SMP50216); Cardiolipin Biosynthesis CL(i-12:0/a-17:0/i-13:0/18:2(9Z,11Z)) (SMP50217); Cardiolipin Biosynthesis CL(i-12:0/a-17:0/i-13:0/a-13:0) (SMP50218); Cardiolipin Biosynthesis CL(i-12:0/a-17:0/i-13:0/a-15:0) (SMP50219); Cardiolipin Biosynthesis CL(i-12:0/a-17:0/i-13:0/a-17:0) (SMP50220); Cardiolipin Biosynthesis CL(i-12:0/a-17:0/i-13:0/a-21:0) (SMP50221); Cardiolipin Biosynthesis CL(i-12:0/a-17:0/i-13:0/a-25:0) (SMP50222); Cardiolipin Biosynthesis CL(i-12:0/a-17:0/i-13:0/i-12:0) (SMP50223); Cardiolipin Biosynthesis CL(i-12:0/a-17:0/i-13:0/i-13:0) (SMP50224); Cardiolipin Biosynthesis CL(i-12:0/a-17:0/i-13:0/i-14:0) (SMP50225); Cardiolipin Biosynthesis CL(i-12:0/a-17:0/i-13:0/i-15:0) (SMP50226); Cardiolipin Biosynthesis CL(i-12:0/a-17:0/i-13:0/i-16:0) (SMP50227); Cardiolipin Biosynthesis CL(i-12:0/a-17:0/i-13:0/i-17:0) (SMP50228); Cardiolipin Biosynthesis CL(i-12:0/a-17:0/i-13:0/i-18:0) (SMP50229); Cardiolipin Biosynthesis CL(i-12:0/a-17:0/i-13:0/i-19:0) (SMP50230); Cardiolipin Biosynthesis CL(i-12:0/a-17:0/i-13:0/i-20:0) (SMP50231); Cardiolipin Biosynthesis CL(i-12:0/a-17:0/i-13:0/i-21:0) (SMP50232); Cardiolipin Biosynthesis CL(i-12:0/a-17:0/i-13:0/i-22:0) (SMP50233); Cardiolipin Biosynthesis CL(i-12:0/a-17:0/i-13:0/i-24:0) (SMP50234); Cardiolipin Biosynthesis CL(i-12:0/a-17:0/i-14:0/18:2(9Z,11Z)) (SMP50235); Cardiolipin Biosynthesis CL(i-12:0/a-17:0/i-14:0/a-13:0) (SMP50236); Cardiolipin Biosynthesis CL(i-12:0/a-17:0/i-14:0/a-15:0) (SMP50237); Cardiolipin Biosynthesis CL(i-12:0/a-17:0/i-14:0/a-17:0) (SMP50238); Cardiolipin Biosynthesis CL(i-12:0/a-17:0/i-14:0/a-21:0) (SMP50239); Cardiolipin Biosynthesis CL(i-12:0/a-17:0/i-14:0/a-25:0) (SMP50240); Cardiolipin Biosynthesis CL(i-12:0/a-17:0/i-14:0/i-12:0) (SMP50241); Cardiolipin Biosynthesis CL(i-12:0/a-17:0/i-14:0/i-13:0) (SMP50242); Cardiolipin Biosynthesis CL(i-12:0/a-17:0/i-14:0/i-14:0) (SMP50243); Cardiolipin Biosynthesis CL(i-12:0/a-17:0/i-14:0/i-15:0) (SMP50244); Cardiolipin Biosynthesis CL(i-12:0/a-17:0/i-14:0/i-16:0) (SMP50245); Cardiolipin Biosynthesis CL(i-12:0/a-17:0/i-14:0/i-17:0) (SMP50246); Cardiolipin Biosynthesis CL(i-12:0/a-17:0/i-14:0/i-18:0) (SMP50247); Cardiolipin Biosynthesis CL(i-12:0/a-17:0/i-14:0/i-19:0) (SMP50248); Cardiolipin Biosynthesis CL(i-12:0/a-17:0/i-14:0/i-20:0) (SMP50249); Cardiolipin Biosynthesis CL(i-12:0/a-17:0/i-14:0/i-21:0) (SMP50250); Cardiolipin Biosynthesis CL(i-12:0/a-17:0/i-14:0/i-22:0) (SMP50251); Cardiolipin Biosynthesis CL(i-12:0/a-17:0/i-14:0/i-24:0) (SMP50252); Cardiolipin Biosynthesis CL(i-12:0/a-17:0/i-15:0/18:2(9Z,11Z)) (SMP50253); Cardiolipin Biosynthesis CL(i-12:0/a-17:0/i-15:0/a-13:0) (SMP50254); Cardiolipin Biosynthesis CL(i-12:0/a-17:0/i-15:0/a-15:0) (SMP50255); Cardiolipin Biosynthesis CL(i-12:0/a-17:0/i-15:0/a-17:0) (SMP50256); Cardiolipin Biosynthesis CL(i-12:0/a-17:0/i-15:0/a-21:0) (SMP50257); Cardiolipin Biosynthesis CL(i-12:0/a-17:0/i-15:0/a-25:0) (SMP50258); Cardiolipin Biosynthesis CL(i-12:0/a-17:0/i-15:0/i-12:0) (SMP50259); Cardiolipin Biosynthesis CL(i-12:0/a-17:0/i-15:0/i-13:0) (SMP50260); Cardiolipin Biosynthesis CL(i-12:0/a-17:0/i-15:0/i-14:0) (SMP50261); Cardiolipin Biosynthesis CL(i-12:0/a-17:0/i-15:0/i-15:0) (SMP50262); Cardiolipin Biosynthesis CL(i-12:0/a-17:0/i-15:0/i-16:0) (SMP50263); Cardiolipin Biosynthesis CL(i-12:0/a-17:0/i-15:0/i-17:0) (SMP50264); Cardiolipin Biosynthesis CL(i-12:0/a-17:0/i-15:0/i-18:0) (SMP50265); Cardiolipin Biosynthesis CL(i-12:0/a-17:0/i-15:0/i-19:0) (SMP50266); Cardiolipin Biosynthesis CL(i-12:0/a-17:0/i-15:0/i-20:0) (SMP50267); Cardiolipin Biosynthesis CL(i-12:0/a-17:0/i-15:0/i-21:0) (SMP50268); Cardiolipin Biosynthesis CL(i-12:0/a-17:0/i-15:0/i-22:0) (SMP50269); Cardiolipin Biosynthesis CL(i-12:0/a-17:0/i-15:0/i-24:0) (SMP50270); Cardiolipin Biosynthesis CL(i-12:0/a-17:0/i-16:0/18:2(9Z,11Z)) (SMP50271); Cardiolipin Biosynthesis CL(i-12:0/a-17:0/i-16:0/a-13:0) (SMP50272); Cardiolipin Biosynthesis CL(i-12:0/a-17:0/i-16:0/a-15:0) (SMP50273); Cardiolipin Biosynthesis CL(i-12:0/a-17:0/i-16:0/a-17:0) (SMP50274); Cardiolipin Biosynthesis CL(i-12:0/a-17:0/i-16:0/a-21:0) (SMP50275); Cardiolipin Biosynthesis CL(i-12:0/a-17:0/i-16:0/a-25:0) (SMP50276); Cardiolipin Biosynthesis CL(i-12:0/a-17:0/i-16:0/i-12:0) (SMP50277); Cardiolipin Biosynthesis CL(i-12:0/a-17:0/i-16:0/i-13:0) (SMP50278); Cardiolipin Biosynthesis CL(i-12:0/a-17:0/i-16:0/i-14:0) (SMP50279); Cardiolipin Biosynthesis CL(i-12:0/a-17:0/i-16:0/i-15:0) (SMP50280); Cardiolipin Biosynthesis CL(i-12:0/a-17:0/i-16:0/i-16:0) (SMP50281); Cardiolipin Biosynthesis CL(i-12:0/a-17:0/i-16:0/i-17:0) (SMP50282); Cardiolipin Biosynthesis CL(i-12:0/a-17:0/i-16:0/i-18:0) (SMP50283); Cardiolipin Biosynthesis CL(i-12:0/a-17:0/i-16:0/i-19:0) (SMP50284); Cardiolipin Biosynthesis CL(i-12:0/a-17:0/i-16:0/i-20:0) (SMP50285); Cardiolipin Biosynthesis CL(i-12:0/a-17:0/i-16:0/i-21:0) (SMP50286); Cardiolipin Biosynthesis CL(i-12:0/a-17:0/i-16:0/i-22:0) (SMP50287); Cardiolipin Biosynthesis CL(i-12:0/a-17:0/i-16:0/i-24:0) (SMP50288); Cardiolipin Biosynthesis CL(i-12:0/a-17:0/i-17:0/18:2(9Z,11Z)) (SMP50289); Cardiolipin Biosynthesis CL(i-12:0/a-17:0/i-17:0/a-13:0) (SMP50290); Cardiolipin Biosynthesis CL(i-12:0/a-17:0/i-17:0/a-15:0) (SMP50291); Cardiolipin Biosynthesis CL(i-12:0/a-17:0/i-17:0/a-17:0) (SMP50292); Cardiolipin Biosynthesis CL(i-12:0/a-17:0/i-17:0/a-21:0) (SMP50293); Cardiolipin Biosynthesis CL(i-12:0/a-17:0/i-17:0/a-25:0) (SMP50294); Cardiolipin Biosynthesis CL(i-12:0/a-17:0/i-17:0/i-12:0) (SMP50295); Cardiolipin Biosynthesis CL(i-12:0/a-17:0/i-17:0/i-13:0) (SMP50296); Cardiolipin Biosynthesis CL(i-12:0/a-17:0/i-17:0/i-14:0) (SMP50297); Cardiolipin Biosynthesis CL(i-12:0/a-17:0/i-17:0/i-15:0) (SMP50298); Cardiolipin Biosynthesis CL(i-12:0/a-17:0/i-17:0/i-16:0) (SMP50299); Cardiolipin Biosynthesis CL(i-12:0/a-17:0/i-17:0/i-17:0) (SMP50300); Cardiolipin Biosynthesis CL(i-12:0/a-17:0/i-17:0/i-18:0) (SMP50301); Cardiolipin Biosynthesis CL(i-12:0/a-17:0/i-17:0/i-19:0) (SMP50302); Cardiolipin Biosynthesis CL(i-12:0/a-17:0/i-17:0/i-20:0) (SMP50303); Cardiolipin Biosynthesis CL(i-12:0/a-17:0/i-17:0/i-21:0) (SMP50304); Cardiolipin Biosynthesis CL(i-12:0/a-17:0/i-17:0/i-22:0) (SMP50305); Cardiolipin Biosynthesis CL(i-12:0/a-17:0/i-17:0/i-24:0) (SMP50306); Cardiolipin Biosynthesis CL(i-12:0/a-17:0/i-18:0/18:2(9Z,11Z)) (SMP50307); Cardiolipin Biosynthesis CL(i-12:0/a-17:0/i-18:0/a-13:0) (SMP50308); Cardiolipin Biosynthesis CL(i-12:0/a-17:0/i-18:0/a-15:0) (SMP50309); Cardiolipin Biosynthesis CL(i-12:0/a-17:0/i-18:0/a-17:0) (SMP50310); Cardiolipin Biosynthesis CL(i-12:0/a-17:0/i-18:0/a-21:0) (SMP50311); Cardiolipin Biosynthesis CL(i-12:0/a-17:0/i-18:0/a-25:0) (SMP50312); Cardiolipin Biosynthesis CL(i-12:0/a-17:0/i-18:0/i-12:0) (SMP50313); Cardiolipin Biosynthesis CL(i-12:0/a-17:0/i-18:0/i-13:0) (SMP50314); Cardiolipin Biosynthesis CL(i-12:0/a-17:0/i-18:0/i-14:0) (SMP50315); Cardiolipin Biosynthesis CL(i-12:0/a-17:0/i-18:0/i-15:0) (SMP50316); Cardiolipin Biosynthesis CL(i-12:0/a-17:0/i-18:0/i-16:0) (SMP50317); Cardiolipin Biosynthesis CL(i-12:0/a-17:0/i-18:0/i-17:0) (SMP50318); Cardiolipin Biosynthesis CL(i-12:0/a-17:0/i-18:0/i-18:0) (SMP50319); Cardiolipin Biosynthesis CL(i-12:0/a-17:0/i-18:0/i-19:0) (SMP50320); Cardiolipin Biosynthesis CL(i-12:0/a-17:0/i-18:0/i-20:0) (SMP50321); Cardiolipin Biosynthesis CL(i-12:0/a-17:0/i-18:0/i-21:0) (SMP50322); Cardiolipin Biosynthesis CL(i-12:0/a-17:0/i-18:0/i-22:0) (SMP50323); Cardiolipin Biosynthesis CL(i-12:0/a-17:0/i-18:0/i-24:0) (SMP50324); Cardiolipin Biosynthesis CL(i-12:0/a-17:0/i-19:0/18:2(9Z,11Z)) (SMP50325); Cardiolipin Biosynthesis CL(i-12:0/a-17:0/i-19:0/a-15:0) (SMP50326); Cardiolipin Biosynthesis CL(i-12:0/a-17:0/i-19:0/a-17:0) (SMP50327); Cardiolipin Biosynthesis CL(i-12:0/a-17:0/i-19:0/a-21:0) (SMP50328); Cardiolipin Biosynthesis CL(i-12:0/a-17:0/i-19:0/a-25:0) (SMP50329); Cardiolipin Biosynthesis CL(i-12:0/a-17:0/i-19:0/i-12:0) (SMP50330); Cardiolipin Biosynthesis CL(i-12:0/a-17:0/i-19:0/i-13:0) (SMP50331); Cardiolipin Biosynthesis CL(i-12:0/a-17:0/i-19:0/i-14:0) (SMP50332); Cardiolipin Biosynthesis CL(i-12:0/a-17:0/i-19:0/i-15:0) (SMP50333); Cardiolipin Biosynthesis CL(i-12:0/a-17:0/i-19:0/i-16:0) (SMP50334); Cardiolipin Biosynthesis CL(i-12:0/a-17:0/i-19:0/i-17:0) (SMP50335); Cardiolipin Biosynthesis CL(i-12:0/a-17:0/i-19:0/i-18:0) (SMP50336); Cardiolipin Biosynthesis CL(i-12:0/a-17:0/i-19:0/i-19:0) (SMP50337); Cardiolipin Biosynthesis CL(i-12:0/a-17:0/i-19:0/i-20:0) (SMP50338); Cardiolipin Biosynthesis CL(i-12:0/a-17:0/i-19:0/i-21:0) (SMP50339); Cardiolipin Biosynthesis CL(i-12:0/a-17:0/i-19:0/i-22:0) (SMP50340); Cardiolipin Biosynthesis CL(i-12:0/a-17:0/i-19:0/i-24:0) (SMP50341); Cardiolipin Biosynthesis CL(i-12:0/a-17:0/i-20:0/18:2(9Z,11Z)) (SMP50342); Cardiolipin Biosynthesis CL(i-12:0/a-17:0/i-20:0/a-13:0) (SMP50343); Cardiolipin Biosynthesis CL(i-12:0/a-17:0/i-20:0/a-15:0) (SMP50344); Cardiolipin Biosynthesis CL(i-12:0/a-17:0/i-20:0/a-17:0) (SMP50345); Cardiolipin Biosynthesis CL(i-12:0/a-17:0/i-20:0/a-21:0) (SMP50346); Cardiolipin Biosynthesis CL(i-12:0/a-17:0/i-20:0/a-25:0) (SMP50347); Cardiolipin Biosynthesis CL(i-12:0/a-17:0/i-20:0/i-12:0) (SMP50348); Cardiolipin Biosynthesis CL(i-12:0/a-17:0/i-20:0/i-13:0) (SMP50349); Cardiolipin Biosynthesis CL(i-12:0/a-17:0/i-20:0/i-14:0) (SMP50350); Cardiolipin Biosynthesis CL(i-12:0/a-17:0/i-20:0/i-15:0) (SMP50351); Cardiolipin Biosynthesis CL(i-12:0/a-17:0/i-20:0/i-16:0) (SMP50352); Cardiolipin Biosynthesis CL(i-12:0/a-17:0/i-20:0/i-17:0) (SMP50353); Cardiolipin Biosynthesis CL(i-12:0/a-17:0/i-20:0/i-18:0) (SMP50354); Cardiolipin Biosynthesis CL(i-12:0/a-17:0/i-20:0/i-19:0) (SMP50355); Cardiolipin Biosynthesis CL(i-12:0/a-17:0/i-20:0/i-20:0) (SMP50356); Cardiolipin Biosynthesis CL(i-12:0/a-17:0/i-20:0/i-21:0) (SMP50357); Cardiolipin Biosynthesis CL(i-12:0/a-17:0/i-20:0/i-22:0) (SMP50358); Cardiolipin Biosynthesis CL(i-12:0/a-17:0/i-20:0/i-24:0) (SMP50359); Cardiolipin Biosynthesis CL(i-12:0/a-17:0/i-21:0/18:2(9Z,11Z)) (SMP50360); Cardiolipin Biosynthesis CL(i-12:0/a-17:0/i-21:0/a-13:0) (SMP50361); Cardiolipin Biosynthesis CL(i-12:0/a-17:0/i-21:0/a-15:0) (SMP50362); Cardiolipin Biosynthesis CL(i-12:0/a-17:0/i-21:0/a-17:0) (SMP50363); Cardiolipin Biosynthesis CL(i-12:0/a-17:0/i-21:0/a-21:0) (SMP50364); Cardiolipin Biosynthesis CL(i-12:0/a-17:0/i-21:0/a-25:0) (SMP50365); Cardiolipin Biosynthesis CL(i-12:0/a-17:0/i-21:0/i-12:0) (SMP50366); Cardiolipin Biosynthesis CL(i-12:0/a-17:0/i-21:0/i-13:0) (SMP50367); Cardiolipin Biosynthesis CL(i-12:0/a-17:0/i-21:0/i-14:0) (SMP50368); Cardiolipin Biosynthesis CL(i-12:0/a-17:0/i-21:0/i-15:0) (SMP50369); Cardiolipin Biosynthesis CL(i-12:0/a-17:0/i-21:0/i-16:0) (SMP50370); Cardiolipin Biosynthesis CL(i-12:0/a-17:0/i-21:0/i-17:0) (SMP50371); Cardiolipin Biosynthesis CL(i-12:0/a-17:0/i-21:0/i-18:0) (SMP50372); Cardiolipin Biosynthesis CL(i-12:0/a-17:0/i-21:0/i-19:0) (SMP50373); Cardiolipin Biosynthesis CL(i-12:0/a-17:0/i-21:0/i-20:0) (SMP50374); Cardiolipin Biosynthesis CL(i-12:0/a-17:0/i-21:0/i-21:0) (SMP50375); Cardiolipin Biosynthesis CL(i-12:0/a-17:0/i-21:0/i-22:0) (SMP50376); Cardiolipin Biosynthesis CL(i-12:0/a-17:0/i-21:0/i-24:0) (SMP50377); Cardiolipin Biosynthesis CL(i-12:0/a-17:0/i-22:0/18:2(9Z,11Z)) (SMP50378); Cardiolipin Biosynthesis CL(i-12:0/a-17:0/i-22:0/a-13:0) (SMP50379); Cardiolipin Biosynthesis CL(i-12:0/a-17:0/i-22:0/a-15:0) (SMP50380); Cardiolipin Biosynthesis CL(i-12:0/a-17:0/i-22:0/a-17:0) (SMP50381); Cardiolipin Biosynthesis CL(i-12:0/a-17:0/i-22:0/a-21:0) (SMP50382); Cardiolipin Biosynthesis CL(i-12:0/a-17:0/i-22:0/a-25:0) (SMP50383); Cardiolipin Biosynthesis CL(i-12:0/a-17:0/i-22:0/i-12:0) (SMP50384); Cardiolipin Biosynthesis CL(i-12:0/a-17:0/i-22:0/i-13:0) (SMP50385); Cardiolipin Biosynthesis CL(i-12:0/a-17:0/i-22:0/i-14:0) (SMP50386); Cardiolipin Biosynthesis CL(i-12:0/a-17:0/i-22:0/i-15:0) (SMP50387); Cardiolipin Biosynthesis CL(i-12:0/a-17:0/i-22:0/i-16:0) (SMP50388); Cardiolipin Biosynthesis CL(i-12:0/a-17:0/i-22:0/i-17:0) (SMP50389); Cardiolipin Biosynthesis CL(i-12:0/a-17:0/i-22:0/i-18:0) (SMP50390); Cardiolipin Biosynthesis CL(i-12:0/a-17:0/i-22:0/i-19:0) (SMP50391); Cardiolipin Biosynthesis CL(i-12:0/a-17:0/i-22:0/i-20:0) (SMP50392); Cardiolipin Biosynthesis CL(i-12:0/a-17:0/i-22:0/i-21:0) (SMP50393); Cardiolipin Biosynthesis CL(i-12:0/a-17:0/i-22:0/i-22:0) (SMP50394); Cardiolipin Biosynthesis CL(i-12:0/a-17:0/i-22:0/i-24:0) (SMP50395); Cardiolipin Biosynthesis CL(i-12:0/a-17:0/i-24:0/18:2(9Z,11Z)) (SMP50396); Cardiolipin Biosynthesis CL(i-12:0/a-17:0/i-24:0/a-13:0) (SMP50397); Cardiolipin Biosynthesis CL(i-12:0/a-17:0/i-24:0/a-15:0) (SMP50398); Cardiolipin Biosynthesis CL(i-12:0/a-17:0/i-24:0/a-17:0) (SMP50399); Cardiolipin Biosynthesis CL(i-12:0/a-17:0/i-24:0/a-21:0) (SMP50400); Cardiolipin Biosynthesis CL(i-12:0/a-17:0/i-24:0/a-25:0) (SMP50401); Cardiolipin Biosynthesis CL(i-12:0/a-17:0/i-24:0/i-12:0) (SMP50402); Cardiolipin Biosynthesis CL(i-12:0/a-17:0/i-24:0/i-13:0) (SMP50403); Cardiolipin Biosynthesis CL(i-12:0/a-17:0/i-24:0/i-14:0) (SMP50404)